Glycerophospholipid metabolism in Escherichia coli (genome 562.13780)
Subsystem of BiGGr 562_13780, a genome-scale metabolic model of Escherichia coli (genome 562.13780). It holds 39 reactions and 11 genes.
The model file names no subsystems; reactions are grouped by the subsystem or pathway that their identifiers have in BiGG, VMH, KEGG or MetaCyc, so a group may be only a fragment of its pathway.

1. Glycerophosphodiester phosphodiesterase (Glycerophosphocholine) (GPDDA1), EC 3.1.4.2, 3.1.4.46
   choline alfoscerate + H2O -> choline + sn-glycerol 3-phosphate(2-) + hydron  (cytosol)
   Genes: COJAGOOJ_04355

2. CDP-diacylglycerol synthetase (n-C16:0) (DASYN160), EC 2.7.7.41
   CTP(4-) + hydron + 1,2-dihexadecanoyl-sn-glycerol-3-phosphate(2-) -> CDP-dipalmitoyl-sn-glycerol(2-) + diphosphate(3-)  (cytosol)
   Genes: COJAGOOJ_03172

3. CDP-Diacylglycerol pyrophostatase (n-C16:0) (CDAPPA160), EC 3.6.1.26
   CDP-dipalmitoyl-sn-glycerol(2-) + H2O -> cytidine 5'-monophosphate(2-) + 2 hydron + 1,2-dihexadecanoyl-sn-glycerol-3-phosphate(2-)  (cytosol)
   Genes: COJAGOOJ_03848

4. aldose reductase (acetol) (ALR4x)
   hydroxyacetone + hydron + NADH(2-) -> (R)-propane-1,2-diol + NAD(1-)  (cytosol)
   Genes: COJAGOOJ_03820

5. Phosphatidate phosphatase (n-C16:0) (PAPA160), EC 3.1.3.4
   H2O + 1,2-dihexadecanoyl-sn-glycerol-3-phosphate(2-) -> 1,2-dipalmitoyl-sn-glycerol + phosphate  (cytosol)
   Genes: COJAGOOJ_02098

6. diacylglycerol kinase (n-C16:0) (DAGK160), EC 2.7.1.107
   1,2-dipalmitoyl-sn-glycerol + ATP(4-) -> ADP(3-) + hydron + 1,2-dihexadecanoyl-sn-glycerol-3-phosphate(2-)  (cytosol)
   Genes: COJAGOOJ_03720

7. Glycerophosphodiester phosphodiesterase (Glycerophosphoinositol) (GPDDA5), EC 3.1.4.44
   1-(sn-glycero-3-O-phosphonato)-1D-myo-inositol + H2O -> sn-glycerol 3-phosphate(2-) + hydron + myo-inositol  (cytosol)
   Genes: COJAGOOJ_04355

8. Glycerophosphodiester phosphodiesterase (Glycerophosphocholine) (GPDDA1pp), EC 3.1.4.2, 3.1.4.46
   choline alfoscerate + H2O -> choline + sn-glycerol 3-phosphate(2-) + hydron  (periplasm)
   Genes: COJAGOOJ_01020

9. Glycerophosphodiester phosphodiesterase (Glycerophosphoinositol) (GPDDA5pp), EC 3.1.4.44
   1-(sn-glycero-3-O-phosphonato)-1D-myo-inositol + H2O -> sn-glycerol 3-phosphate(2-) + hydron + myo-inositol  (periplasm)
   Genes: COJAGOOJ_01020

10. Glycerophosphodiester phosphodiesterase (Glycerophosphoserine) (GPDDA3pp), EC 3.1.4.46
   sn-glycero-3-phosphoserine(1-) + H2O -> sn-glycerol 3-phosphate(2-) + hydron + L-serine  (periplasm)
   Genes: COJAGOOJ_01020

11. Glycerophosphodiester phosphodiesterase (Glycerophosphoglycerol) (GPDDA4), EC 3.1.4.46
   sn-glycero-3-phosphoglycerol(1-) + H2O -> sn-glycerol 3-phosphate(2-) + glycerol + hydron  (cytosol)
   Genes: COJAGOOJ_04355

12. Lysophospholipase L2 (2-acylglycerophosphoethanolamine, n-C14:0) (LPLIPAL2E140)
   PE(0:0/14:0) + H2O -> glycerophosphatidylethanolamine + hydron + tetradecanoate  (cytosol)
   Genes: COJAGOOJ_03941

13. Glycerophosphodiester phosphodiesterase (Glycerophosphoethanolamine) (GPDDA2), EC 3.1.4.2, 3.1.4.46
   glycerophosphatidylethanolamine + H2O -> ethanolaminium(1+) + sn-glycerol 3-phosphate(2-) + hydron  (cytosol)
   Genes: COJAGOOJ_04355

14. Phospholipase A1 (phosphatidylethanolamine, n-C16:0) (periplasm) (PLIPA1E160pp), EC 3.1.1.32
   H2O + 1,2-dihexadecanoyl-sn-glycero-3-phosphoethanolamine zwitterion -> 2-hexadecanoyl-sn-glycero-3-phosphoethanolamine zwitterion + hydron + hexadecanoate  (periplasm)
   Genes: COJAGOOJ_03945

15. Lysophospholipase L2 (2-acylglycerophosphoethanolamine, n-C18:0) (LPLIPAL2E180), EC 3.1.1.5
   2-octadecanoyl-sn-glycero-3-phosphoethanolamine + H2O -> glycerophosphatidylethanolamine + hydron + octadecanoate  (cytosol)
   Genes: COJAGOOJ_03941

16. 2-acyl-glycerophospho-ethanolamine acyltransferase (n-C18:0) (2AGPEAT180), EC 2.3.1.40
   2-octadecanoyl-sn-glycero-3-phosphoethanolamine + ATP(4-) + octadecanoate -> adenosine 5'-monophosphate(2-) + 1,2-distearoylphosphatidylethanolamine zwitterion + diphosphate(3-)  (cytosol)
   Genes: COJAGOOJ_00437

17. Phospholipase A1 (phosphatidylethanolamine, n-C18:0) (periplasm) (PLIPA1E180pp), EC 3.1.1.32
   H2O + 1,2-distearoylphosphatidylethanolamine zwitterion -> 2-octadecanoyl-sn-glycero-3-phosphoethanolamine + hydron + octadecanoate  (periplasm)
   Genes: COJAGOOJ_03945

18. Phosphatidate phosphatase (periplasmic, n-C14:0) (PAPA140pp)
   H2O + 1,2-dimyrsitoylphosphatidate(2-) -> 1,2 ditetradecanoylglycerol + phosphate  (periplasm)
   Genes: COJAGOOJ_02098

19. Phosphatidate phosphatase (periplasmic, n-C16:0) (PAPA160pp), EC 3.1.3.4
   H2O + 1,2-dihexadecanoyl-sn-glycerol-3-phosphate(2-) -> 1,2-dipalmitoyl-sn-glycerol + phosphate  (periplasm)
   Genes: COJAGOOJ_02098

20. Glycerophosphodiester phosphodiesterase (Glycerophosphoserine) (GPDDA3), EC 3.1.4.46
   sn-glycero-3-phosphoserine(1-) + H2O -> sn-glycerol 3-phosphate(2-) + hydron + L-serine  (cytosol)
   Genes: COJAGOOJ_04355

21. Lysophospholipase L1 (2-acylglycerophosphoglycerol, n-C18:0) (periplasm) (LPLIPAL1G180pp)
   1-octadecanoyl-sn-glycero-3-phospho-(1'-sn-glycerol)(1-) + H2O -> sn-glycero-3-phosphoglycerol(1-) + hydron + octadecanoate  (periplasm)
   Genes: COJAGOOJ_02834

22. Glycerophosphodiester phosphodiesterase (Glycerophosphoglycerol) (GPDDA4pp), EC 3.1.4.46
   sn-glycero-3-phosphoglycerol(1-) + H2O -> sn-glycerol 3-phosphate(2-) + glycerol + hydron  (periplasm)
   Genes: COJAGOOJ_01020

23. Lysophospholipase L1 (2-acylglycerophosphoglycerol, n-C16:0) (periplasm) (LPLIPAL1G160pp)
   1-hexadecanoyl-sn-glycero-3-phospho-(1'-sn-glycerol)(1-) + H2O -> sn-glycero-3-phosphoglycerol(1-) + hydron + hexadecanoate  (periplasm)
   Genes: COJAGOOJ_02834

24. Phospholipase A2 (phosphatidylethanolamine, n-C16:0) (periplasm) (PLIPA2E160pp)
   H2O + 1,2-dihexadecanoyl-sn-glycero-3-phosphoethanolamine zwitterion -> 1-hexadecanoyl-sn-glycero-3-phosphoethanolamine zwitterion + hydron + hexadecanoate  (periplasm)
   Genes: COJAGOOJ_03945

25. Lysophospholipase L1 (2-acylglycerophosphoethanolamine, n-C16:0) (periplasm) (LPLIPAL1E160pp)
   1-hexadecanoyl-sn-glycero-3-phosphoethanolamine zwitterion + H2O -> glycerophosphatidylethanolamine + hydron + hexadecanoate  (periplasm)
   Genes: COJAGOOJ_02834

26. Glycerophosphodiester phosphodiesterase (Glycerophosphoethanolamine) (GPDDA2pp), EC 3.1.4.2, 3.1.4.46
   glycerophosphatidylethanolamine + H2O -> ethanolaminium(1+) + sn-glycerol 3-phosphate(2-) + hydron  (periplasm)
   Genes: COJAGOOJ_01020

27. Lysophospholipase L1 (2-acylglycerophosphotidate, n-C18:0) (periplasm) (LPLIPAL1A180pp), EC 3.1.1.5
   1-stearoyl-sn-glycero-3-phosphate(2-) + H2O -> sn-glycerol 3-phosphate(2-) + hydron + octadecanoate  (periplasm)
   Genes: COJAGOOJ_02834

28. Lysophospholipase L1 (2-acylglycerophosphoethanolamine, n-C14:0) (periplasm) (LPLIPAL1E140pp)
   1-myristoyl-sn-glycero-3-phosphoethanolamine zwitterion + H2O -> glycerophosphatidylethanolamine + hydron + tetradecanoate  (periplasm)
   Genes: COJAGOOJ_02834

29. Lysophospholipase L1 (2-acylglycerophosphoglycerol, n-C14:0) (periplasm) (LPLIPAL1G140pp)
   1-tetradecanoyl-sn-glycero-3-phospho-(1'-sn-glycerol)(1-) + H2O -> sn-glycero-3-phosphoglycerol(1-) + hydron + tetradecanoate  (periplasm)
   Genes: COJAGOOJ_02834

30. Lysophospholipase L2 (2-acylglycerophosphoethanolamine, n-C16:0) (LPLIPAL2E160), EC 3.1.1.5
   2-hexadecanoyl-sn-glycero-3-phosphoethanolamine zwitterion + H2O -> glycerophosphatidylethanolamine + hydron + hexadecanoate  (cytosol)
   Genes: COJAGOOJ_03941

31. 2-acyl-glycerophospho-ethanolamine acyltransferase (n-C16:0) (2AGPEAT160), EC 2.3.1.40
   2-hexadecanoyl-sn-glycero-3-phosphoethanolamine zwitterion + ATP(4-) + hexadecanoate -> adenosine 5'-monophosphate(2-) + 1,2-dihexadecanoyl-sn-glycero-3-phosphoethanolamine zwitterion + diphosphate(3-)  (cytosol)
   Genes: COJAGOOJ_00437

32. Phospholipase A2 (phosphatidate, n-C16:0) (periplasm) (PLIPA2A160pp), EC 3.1.1.4
   H2O + 1,2-dihexadecanoyl-sn-glycerol-3-phosphate(2-) -> 1-palmitoyl-sn-glycerol 3-phosphate(2-) + hydron + hexadecanoate  (periplasm)
   Genes: COJAGOOJ_03945

33. Lysophospholipase L1 (2-acylglycerophosphotidate, n-C16:0) (periplasm) (LPLIPAL1A160pp), EC 3.1.1.5
   1-palmitoyl-sn-glycerol 3-phosphate(2-) + H2O -> sn-glycerol 3-phosphate(2-) + hydron + hexadecanoate  (periplasm)
   Genes: COJAGOOJ_02834

34. Lysophospholipase L1 (2-acylglycerophosphotidate, n-C12:0) (periplasm) (LPLIPAL1A120pp), EC 3.1.1.5
   1-lauroyl-sn-glycerol 3-phosphate(2-) + H2O -> dodecanoate + sn-glycerol 3-phosphate(2-) + hydron  (periplasm)
   Genes: COJAGOOJ_02834

35. Lysophospholipase L1 (2-acylglycerophosphoethanolamine, n-C12:0) (periplasm) (LPLIPAL1E120pp)
   PE(12:0/0:0) + H2O -> dodecanoate + glycerophosphatidylethanolamine + hydron  (periplasm)
   Genes: COJAGOOJ_02834

36. Phospholipase A2 (phosphatidylethanolamine, n-C18:0) (periplasm) (PLIPA2E180pp)
   H2O + 1,2-distearoylphosphatidylethanolamine zwitterion -> 1-stearoyl-sn-glycero-3-phosphoethanolamine + hydron + octadecanoate  (periplasm)
   Genes: COJAGOOJ_03945

37. Lysophospholipase L1 (2-acylglycerophosphoethanolamine, n-C18:0) (periplasm) (LPLIPAL1E180pp)
   1-stearoyl-sn-glycero-3-phosphoethanolamine + H2O -> glycerophosphatidylethanolamine + hydron + octadecanoate  (periplasm)
   Genes: COJAGOOJ_02834

38. diacylglycerol kinase (n-C14:0) (DAGK140)
   1,2 ditetradecanoylglycerol + ATP(4-) -> ADP(3-) + hydron + 1,2-dimyrsitoylphosphatidate(2-)  (cytosol)
   Genes: COJAGOOJ_03720

39. Phosphatidate phosphatase (n-C14:0) (PAPA140)
   H2O + 1,2-dimyrsitoylphosphatidate(2-) -> 1,2 ditetradecanoylglycerol + phosphate  (cytosol)
   Genes: COJAGOOJ_02098